One subsystem of Lactobacillus crispatus strain UMNLC10 (Tjmoutinho/Lactobacillus), a genome-scale metabolic model of Lactobacillus crispatus: 37 reactions and 27 genes.
The model file names no subsystems; reactions are grouped by the subsystem or pathway that their identifiers have in BiGG, VMH, KEGG or MetaCyc, so a group may be only a fragment of its pathway.

- H2O + ATP → ADP + Phosphate + H+ in the cytosol. ATP phosphohydrolase (protein-secreting) (EC 3.6.1.15, 3.6.1.3, 3.6.1.5), encoded by 47770__SBML_DOTKSBML_DOT__peg_._392.
- H2O + Guanosine 3',5'-bis(diphosphate) → PPi + GDP in the cytosol. guanosine-3',5'-bis(diphosphate) 3'-diphosphohydrolase (EC 3.1.7.2), encoded by 47770__SBML_DOTKSBML_DOT__peg_._547.
- ATP + AMP + H+ ⇌ 2 ADP in the cytosol. ATP:AMP phosphotransferase (EC 2.7.4.3), encoded by 47770__SBML_DOTKSBML_DOT__peg_._1223.
- GTP + trdrd → H2O + dGTP + trdox in the cytosol. 2'-Deoxyguanosine 5'-triphosphate:oxydized-thioredoxin 2'-oxidoreductase (EC 1.17.4.2), encoded by 47770__SBML_DOTKSBML_DOT__peg_._1349.
- ATP + Deoxyguanosine ⇌ ADP + H+ + dGMP in the cytosol. ATP:deoxyguanosine 5'-phosphotransferase (EC 2.7.1.113), encoded by ((47770__SBML_DOTKSBML_DOT__peg_._1039 or 47770__SBML_DOTKSBML_DOT__peg_._1040) and (47770__SBML_DOTKSBML_DOT__peg_._1039 or 47770__SBML_DOTKSBML_DOT__peg_._1040)) or (47770__SBML_DOTKSBML_DOT__peg_._1039 or 47770__SBML_DOTKSBML_DOT__peg_._1040).
- ATP + H+ + dGMP ⇌ ADP + dGDP in the cytosol. ATP:(d)GMP phosphotransferase (EC 2.7.4.12, 2.7.4.8), encoded by 47770__SBML_DOTKSBML_DOT__peg_._879 or 47770__SBML_DOTKSBML_DOT__peg_._879.
- H2O + Adenosine ⇌ D-Ribose + Adenine in the cytosol. Adenosine ribohydrolase (EC 3.2.2.1, 3.2.2.7, 3.2.2.8), encoded by 47770__SBML_DOTKSBML_DOT__peg_._1800.
- H2O + Xanthosine ⇌ D-Ribose + XAN in the cytosol. Xanthosine ribohydrolase (EC 3.2.2.1, 3.2.2.8), encoded by 47770__SBML_DOTKSBML_DOT__peg_._1800.
- H2O + Inosine ⇌ D-Ribose + HYXN in the cytosol. Inosine ribohydrolase (EC 3.2.2.1, 3.2.2.2, 3.2.2.8), encoded by 47770__SBML_DOTKSBML_DOT__peg_._1800.
- H2O + Guanosine ⇌ D-Ribose + Guanine in the cytosol. Guanosine ribohydrolase (EC 3.2.2.1, 3.2.2.8), encoded by 47770__SBML_DOTKSBML_DOT__peg_._1800.
- PRPP + Guanine → PPi + H+ + GMP in the cytosol. GMP:diphosphate 5-phospho-alpha-D-ribosyltransferase (EC 2.4.2.22, 2.4.2.7, 2.4.2.8), encoded by 47770__SBML_DOTKSBML_DOT__peg_._144 or 47770__SBML_DOTKSBML_DOT__peg_._1753.
- NADPH + 2 H+ + GMP → NADP + NH3 + IMP in the cytosol. inosine-5'-phosphate:NADP+ oxidoreductase (aminating) (EC 1.6.6.8, 1.7.1.7), encoded by 47770__SBML_DOTKSBML_DOT__peg_._935.
- GTP + L-Aspartate + IMP → Phosphate + GDP + 2 H+ + Adenylosuccinate in the cytosol. IMP:L-aspartate ligase (GDP-forming) (EC 6.3.4.4), encoded by 47770__SBML_DOTKSBML_DOT__peg_._934.
- Adenylosuccinate ⇌ AMP + Fumarate in the cytosol. N6-(1,2-dicarboxyethyl)AMP AMP-lyase (fumarate-forming) (EC 4.3.2.2), encoded by 47770__SBML_DOTKSBML_DOT__peg_._933 or 47770__SBML_DOTKSBML_DOT__peg_._933.
- SAICAR ⇌ H+ + Fumarate + AICAR in the cytosol. 1-(5'-Phosphoribosyl)-5-amino-4-(N-succinocarboxamide)-imidazole AMP-lyase (EC 4.3.2.2), encoded by 47770__SBML_DOTKSBML_DOT__peg_._933 or 47770__SBML_DOTKSBML_DOT__peg_._933.
- H2O + NAD + IMP ⇌ NADH + H+ + XMP in the cytosol. IMP:NAD+ oxidoreductase (EC 1.1.1.205), encoded by 47770__SBML_DOTKSBML_DOT__peg_._1517.
- ATP + H+ + GMP ⇌ ADP + GDP in the cytosol. ATP:GMP phosphotransferase (EC 2.7.4.8), encoded by 47770__SBML_DOTKSBML_DOT__peg_._879 or 47770__SBML_DOTKSBML_DOT__peg_._879.
- H2O + H+ + Guanine → NH3 + XAN in the cytosol. Guanine aminohydrolase (EC 3.5.4.3), encoded by 47770__SBML_DOTKSBML_DOT__peg_._1436.
- PRPP + XAN → PPi + H+ + XMP in the cytosol. XMP:pyrophosphate phosphoribosyltransferase (EC 2.4.2.22, 2.4.2.8), encoded by (47770__SBML_DOTKSBML_DOT__peg_._144 or 47770__SBML_DOTKSBML_DOT__peg_._1753) or 47770__SBML_DOTKSBML_DOT__peg_._1552.
- PRPP + HYXN → PPi + H+ + IMP in the cytosol. IMP:diphosphate phospho-D-ribosyltransferase (EC 2.4.2.8), encoded by 47770__SBML_DOTKSBML_DOT__peg_._144 or 47770__SBML_DOTKSBML_DOT__peg_._1753.
- PRPP + Adenine → PPi + AMP + H+ in the cytosol. AMP:diphosphate phospho-D-ribosyltransferase (EC 2.4.2.7, 2.4.2.8), encoded by 47770__SBML_DOTKSBML_DOT__peg_._797.
- H2O + ADPribose → AMP + 2 H+ + ribose-5-phosphate in the cytosol. ADPribose ribophosphohydrolase (EC 3.6.1.-, 3.6.1.13, 3.6.1.21), encoded by 47770__SBML_DOTKSBML_DOT__peg_._371.
- ATP + Glycine + 5-Phosphoribosylamine → ADP + Phosphate + H+ + GAR in the cytosol. 5-Phospho-D-ribosylamine:glycine ligase (ADP-forming) (EC 6.3.4.13), encoded by 47770__SBML_DOTKSBML_DOT__peg_._1392.
- ATP + Deoxyadenosine ⇌ ADP + H+ + dAMP in the cytosol. ATP:deoxyadenosine 5'-phosphotransferase (EC 2.7.1.76), encoded by (47770__SBML_DOTKSBML_DOT__peg_._1039 or 47770__SBML_DOTKSBML_DOT__peg_._1040) and (47770__SBML_DOTKSBML_DOT__peg_._1039 or 47770__SBML_DOTKSBML_DOT__peg_._1040).
- ATP + H+ + dAMP ⇌ ADP + dADP in the cytosol. ATP:dAMP phosphotransferase (EC 2.7.4.11, 2.7.4.3), encoded by 47770__SBML_DOTKSBML_DOT__peg_._1223.
- ADP + trdrd → H2O + dADP + trdox in the cytosol. 2'-Deoxyadenosine 5'-diphosphate:oxidized-thioredoxin 2'-oxidoreductase (EC 1.17.4.1), encoded by 47770__SBML_DOTKSBML_DOT__peg_._689 and 47770__SBML_DOTKSBML_DOT__peg_._690.
- ATP + GTP ⇌ AMP + 2 H+ + Guanosine 5'-triphosphate,3'-diphosphate in the cytosol. ATP:GTP 3'-diphosphotransferase (EC 2.7.6.5), encoded by 47770__SBML_DOTKSBML_DOT__peg_._547 or (47770__SBML_DOTKSBML_DOT__peg_._1102 or 47770__SBML_DOTKSBML_DOT__peg_._189).
- ATP → PPi + H+ + cAMP in the cytosol. ATP diphosphate-lyase (cyclizing; 3',5'-cyclic-AMP-forming) (EC 4.6.1.1), encoded by 47770__SBML_DOTKSBML_DOT__peg_._188 or 47770__SBML_DOTKSBML_DOT__peg_._188.
- H2O + 2',3'-Cyclic AMP → H+ + 3'-AMP in the cytosol. 2',3'-Cyclic AMP 3'-nucleotidohydrolase (EC 3.1.4.16), encoded by 47770__SBML_DOTKSBML_DOT__peg_._566.
- H2O + 2',3'-Cyclic GMP → H+ + Gp in the cytosol. 2',3'-Cyclic GMP 3'-nucleotidohydrolase (EC 3.1.4.16), encoded by 47770__SBML_DOTKSBML_DOT__peg_._566.
- ATP + Adenosine ⇌ ADP + AMP + H+ in the cytosol. ATP:adenosine 5'-phosphotransferase (EC 2.7.1.20, 2.7.1.74), encoded by 47770__SBML_DOTKSBML_DOT__peg_._1414.
- GDP + trdrd → H2O + dGDP + trdox in the cytosol. 2'-Deoxyguanosine 5'-diphosphate:oxidized-thioredoxin 2'-oxidoreductase (EC 1.17.4.1), encoded by 47770__SBML_DOTKSBML_DOT__peg_._689 and 47770__SBML_DOTKSBML_DOT__peg_._690.
- H2O + 5-Hydroxyisourate → H+ + 5-Hydroxy-2-oxo-4-ureido-2,5-dihydro-1H-imidazole-5-carboxylate in the cytosol. 5-Hydroxyisourate amidohydrolase (EC 3.5.2.17), encoded by 47770__SBML_DOTKSBML_DOT__peg_._916.
- 5-Hydroxy-2-oxo-4-ureido-2,5-dihydro-1H-imidazole-5-carboxylate → CO2 + (R)-Allantoin in the cytosol. rxn04457, no gene assigned.
- H2O + H+ + Deoxyadenosine → NH3 + Deoxyinosine in the cytosol. Deoxyadenosine aminohydrolase (EC 3.5.4.4), encoded by 47770__SBML_DOTKSBML_DOT__peg_._1436.
- H2O + H+ + Adenosine → NH3 + Inosine in the cytosol. Adenosine aminohydrolase (EC 3.5.4.4), encoded by 47770__SBML_DOTKSBML_DOT__peg_._1436.
- ATP + trdrd → H2O + dATP + trdox in the cytosol. 2'-Deoxyadenosine 5'-triphosphate:oxydized-thioredoxin 2'-oxidoreductase (EC 1.17.4.2), encoded by 47770__SBML_DOTKSBML_DOT__peg_._1349.

Genes: 47770__SBML_DOTKSBML_DOT__peg_._144, 47770__SBML_DOTKSBML_DOT__peg_._1753, 47770__SBML_DOTKSBML_DOT__peg_._392, 47770__SBML_DOTKSBML_DOT__peg_._933, 47770__SBML_DOTKSBML_DOT__peg_._547, 47770__SBML_DOTKSBML_DOT__peg_._935, 47770__SBML_DOTKSBML_DOT__peg_._1223, 47770__SBML_DOTKSBML_DOT__peg_._1349, 47770__SBML_DOTKSBML_DOT__peg_._1039, 47770__SBML_DOTKSBML_DOT__peg_._1040, 47770__SBML_DOTKSBML_DOT__peg_._1800, 47770__SBML_DOTKSBML_DOT__peg_._797, 47770__SBML_DOTKSBML_DOT__peg_._934, 47770__SBML_DOTKSBML_DOT__peg_._879, 47770__SBML_DOTKSBML_DOT__peg_._1552, 47770__SBML_DOTKSBML_DOT__peg_._371, 47770__SBML_DOTKSBML_DOT__peg_._1392, 47770__SBML_DOTKSBML_DOT__peg_._689, 47770__SBML_DOTKSBML_DOT__peg_._690, 47770__SBML_DOTKSBML_DOT__peg_._1102, 47770__SBML_DOTKSBML_DOT__peg_._189, 47770__SBML_DOTKSBML_DOT__peg_._188, 47770__SBML_DOTKSBML_DOT__peg_._566, 47770__SBML_DOTKSBML_DOT__peg_._1517, 47770__SBML_DOTKSBML_DOT__peg_._1414, 47770__SBML_DOTKSBML_DOT__peg_._916, 47770__SBML_DOTKSBML_DOT__peg_._1436

Subsystem: Purine metabolism